Cardiolipin Biosynthesis CL(14:0/14:1(9Z)/16:0/22:1(11Z)) (PW008546)

Organism: Saccharomyces cerevisiae S288C
Source: YMDB

Proteins:
Probable 1-acyl-sn-glycerol-3-phosphate acyltransferase (SLC1, YDL052C, P33333); Glycerol-3-phosphate O-acyltransferase 1 (GPT1, YBL011W, P32784); Glycerol-3-phosphate O-acyltransferase 2 (GPT2, YKR067W, P36148); Lysophospholipid acyltransferase (ALE1, YOR175C, Q08548); CDP-diacylglycerol--glycerol-3-phosphate 3-phosphatidyltransferase (PGS1, YCL004W, P25578); Phosphatidate cytidylyltransferase (CDS1, YBR029C, P38221); Cardiolipin synthase (CRD1, YDL142C, Q07560); Lipase 5 (TGL5, YOR081C, Q12043); Lipase 4 (TGL4, YKR089C, P36165); Phosphatidylglycerophosphatase GEP4, mitochondrial (GEP4, YHR100C, P38812); Taz1p (N1NWI7); Cld1p (N1P9W4); Mitochondrial distribution and morphology protein 35 (MDM35, YKL053C-A, O60200); Mitochondrial distribution and morphology protein 10 (MDM10, YAL010C, P18409); Maintenance of mitochondrial morphology protein 1 (MMM1, YLL006W, P41800); Mitochondrial distribution and morphology protein 34 (MDM34, YGL219C, P53083); Phosphatidate cytidylyltransferase, mitochondrial (TAM41, YGR046W, P53230); Protein UPS1, mitochondrial (UPS1, YLR193C, Q05776); Lysophosphatidic acid:oleoyl-CoA acyltransferase 1 (LOA1, YPR139C, Q06508); Mitochondrial distribution and morphology protein 12 (MDM12, YOL009C, Q92328)

Metabolites:
Coenzyme A; Glycerol 3-phosphate; Pyrophosphate; LPA(16:0/0:0); Cytidine triphosphate; Palmityl-CoA; Dihydroxyacetone phosphate; Cytidine monophosphate; NADPH; NADP; hexadec-2-enoyl-CoA; palmitoyl-CoA; hydron; water; phosphate; PA(16:0/16:1(9Z)); CL(14:0/14:1(9Z)/16:0/22:1(11Z)); 1-MLCL(0:0/14:0/14:1(9Z)/16:0); 2-MLCL(14:0/14:1(9Z)/16:0/0:0); CDP-DG(14:0/14:1(9Z)); CDP-DG(16:0/16:0); PA(14:0/14:1(9Z)); PGP(16:0/16:0); PG(16:0/16:0); Glycerone phosphate

Reactions of these enzymes among the pathway's metabolites:
1. CDP-DG(16:0/16:0) + Glycerol 3-phosphate => PGP(16:0/16:0) + hydron + Cytidine monophosphate; enzyme: CDP-diacylglycerol--glycerol-3-phosphate 3-phosphatidyltransferase (PGS1)
2. PGP(16:0/16:0) + water => phosphate + PG(16:0/16:0); enzyme: Phosphatidylglycerophosphatase GEP4, mitochondrial (GEP4)
3. PG(16:0/16:0) + CDP-DG(16:0/16:0) => Cytidine monophosphate + Hydrogen Ion + CL(14:0/14:1(9Z)/16:0/22:1(11Z)); enzyme: Cardiolipin synthase (CRD1)
4. CL(14:0/14:1(9Z)/16:0/22:1(11Z)) => 1-MLCL(0:0/14:0/14:1(9Z)/16:0); enzyme: Cld1p (N1P9W4)
5. PA(14:0/14:1(9Z)) + Hydrogen Ion + Cytidine triphosphate => Pyrophosphate + CDP-DG(14:0/14:1(9Z)); enzyme: Phosphatidate cytidylyltransferase (CDS1), Phosphatidate cytidylyltransferase, mitochondrial (TAM41)
6. CDP-DG(14:0/14:1(9Z)) + Glycerol 3-phosphate => PGP(16:0/16:0) + Hydrogen Ion + Cytidine monophosphate; enzyme: CDP-diacylglycerol--glycerol-3-phosphate 3-phosphatidyltransferase (PGS1)
7. 2-MLCL(14:0/14:1(9Z)/16:0/0:0) => CL(14:0/14:1(9Z)/16:0/22:1(11Z)); enzyme: Taz1p (N1NWI7)